PHAs Metabolism in an organism or community that the file does not name
Subsystem of W289_S348.asm1 (Gibbons-Lab/2023_cdiff_venturelli), a genome-scale metabolic model of an organism or community that the file does not name. It holds 4 reactions.
The model file names no subsystems; reactions are grouped by the subsystem or pathway that their identifiers have in BiGG, VMH, KEGG or MetaCyc, so a group may be only a fragment of its pathway.

1. R 3 Hydroxyacid Acyl CoA Synthetase  C101 (ACSPHAC101)
   3 Hydroxy 4Z decenic acid + ATP + CoA -> 3 Hydroxy 4Z decenoyl CoA + AMP + Diphosphate  (cytosol)

2. 3 hydroxyacyl Coa dehydratase   R  3 hydroxy  4Z  decenyl CoA (RECOAH26)
   3 Hydroxy 4Z decenoyl CoA <-> 2 trans 4 cis decadienoyl CoA + H2O  (cytosol)

3. 3 hydroxyacyl Coa dehydratase   3R  3 hydroxydecanoyl CoA (RECOAH4)
   (R)-Hydroxydecanoyl-CoA <-> Trans-Dec-2-enoyl-CoA + H2O  (cytosol)

4. R hydroxy acyl CoA thioesterase  C100 (RHACOAE100)
   (R)-Hydroxydecanoyl-CoA + H2O -> 3 hydroxydecanoic acid + CoA + H+  (cytosol)